# Cardiolipin Biosynthesis CL(14:0/20:2(11Z,14Z)/14:0/16:1(9Z)) (PW203357)

Organism: Homo sapiens
Category: Metabolic

## Summary
Cardiolipin (CL) is an important component of the inner mitochondrial membrane where it constitutes about 20% of the total lipid composition. It is essential for the optimal function of numerous enzymes that are involved in mitochondrial energy metabolism (Wikipedia). Cardiolipin biosynthesis occurs mainly in the mitochondria, but there also exists an alternative synthesis route for CDP-diacylglycerol that takes place in the endoplasmic reticulum. This second route may supplement this pathway. All membrane-localized enzymes are coloured dark green in the image. First, dihydroxyacetone phosphate (or glycerone phosphate) from glycolysis is used by the cytosolic enzyme glycerol-3-phosphate dehydrogenase [NAD(+)] to synthesize sn-glycerol 3-phosphate. Second, the mitochondrial outer membrane enzyme glycerol-3-phosphate acyltransferase esterifies an acyl-group to the sn-1 position of sn-glycerol 3-phosphate to form 1-acyl-sn-glycerol 3-phosphate (lysophosphatidic acid or LPA). Third, the enzyme 1-acyl-sn-glycerol-3-phosphate acyltransferase converts LPA into phosphatidic acid (PA or 1,2-diacyl-sn-glycerol 3-phosphate) by esterifying an acyl-group to the sn-2 position of the glycerol backbone. PA is then transferred to the inner mitochondrial membrane to continue cardiolipin synthesis. Fourth, magnesium-dependent phosphatidate cytidylyltransferase catalyzes the conversion of PA into CDP-diacylglycerol. Fifth, CDP-diacylglycerol--glycerol-3-phosphate 3-phosphatidyltransferase synthesizes phosphatidylglycerophosphate (PGP). Sixth, phosphatidylglycerophosphatase and protein-tyrosine phosphatase dephosphorylates PGP to form phosphatidylglycerol (PG). Last, cardiolipin synthase catalyzes the synthesis of cardiolipin by transferring a phosphatidyl group from a second CDP-diacylglycerol to PG. It requires a divalent metal cation cofactor.

## Proteins
Glycerol-3-phosphate dehydrogenase [NAD(+)], cytoplasmic (GPD1, P21695); 1-Acyl-sn-glycerol-3-phosphate acyltransferase epsilon (AGPAT5, Q9NUQ2); Phosphatidate cytidylyltransferase 2 (CDS2, O95674); CDP-diacylglycerol--glycerol-3-phosphate 3-phosphatidyltransferase, mitochondrial (PGS1, Q32NB8); Phosphatidylglycerophosphatase and protein-tyrosine phosphatase 1 (PTPMT1, Q8WUK0); Cardiolipin synthase (CRLS1, Q9UJA2); Glycerol-3-phosphate acyltransferase

## Genes in the diagram
GPAM

## Metabolites
CDP-DG(14:0/16:1(9Z)); Coenzyme A; Cytidine monophosphate; Cytidine triphosphate; Dihydroxyacetone phosphate; Eicosadienoyl-CoA; Glycerol 3-phosphate; Hydrogen Ion; LysoPA(14:0/0:0); NAD; NADH; PA(14:0/20:2(11Z,14Z)); PG(16:0/16:0); Phosphate; Pyrophosphate; Tetradecanoyl-CoA ; Water

## Reactions among these elements
1. Dihydroxyacetone phosphate + NADH => Glycerol 3-phosphate + NAD; enzyme: Glycerol-3-phosphate dehydrogenase [NAD(+)], cytoplasmic (GPD1)
2. Tetradecanoyl-CoA  + Glycerol 3-phosphate => Coenzyme A + LysoPA(14:0/0:0); enzyme: Glycerol-3-phosphate acyltransferase (GPAM), glycerol-3-phosphate acyltransferase
3. LysoPA(14:0/0:0) + Eicosadienoyl-CoA => Coenzyme A + PA(14:0/20:2(11Z,14Z)); enzyme: 1-Acyl-sn-glycerol-3-phosphate acyltransferase epsilon

## References
PMID 16678169, PMID 21173190, PMID 22409430, PMID 18238778, PMID 16460752